Pathway: Metabolic pathways - Cercocebus atys (sooty mangabey) (part 7 of 14)
KEGG pathway caty01100
Organism: Cercocebus atys (sooty mangabey) (Eukaryotes > Animals > Mammals > Primates)
The steps and any description are KEGG's general ones. This genome's genes are matched to them by orthology.

## Further reactions
* Dodecanoyl-[acyl-carrier protein] <=> Dodecanoic acid. Dodecanoyl-[acyl-carrier protein] + H2O <=> Acyl-carrier protein + Dodecanoic acid (R04014, EC 3.1.2.21). Catalysed by medium-chain acyl-[acyl-carrier-protein] hydrolase: OLAH (105583885), 105584580.
* Uridine <=> alpha-D-Ribose 1-phosphate. Uridine + Orthophosphate <=> Uracil + alpha-D-Ribose 1-phosphate (R01876, EC 2.4.2.3). Catalysed by uridine phosphorylase: UPP2 (105576011), UPP1 (105588299).
* Riboflavin <=> FMN. ATP + Riboflavin <=> ADP + FMN (R00549, EC 2.7.1.26). Catalysed by riboflavin kinase: RFK (105584200).
* FMN <=> FAD. ATP + FMN <=> Diphosphate + FAD (R00161, EC 2.7.7.2). Catalysed by FAD synthetase: FLAD1 (105593508).
* 5-Methoxy-2-methyl-3-(all-trans-polyprenyl)benzene-1,4-diol <=> 3-Demethylubiquinol. 5-Methoxy-2-methyl-3-(all-trans-polyprenyl)benzene-1,4-diol + Reduced acceptor + Oxygen <=> 3-Demethylubiquinol + Acceptor + H2O (R12067, EC 1.14.99.60). Catalysed by 3-demethoxyubiquinol 3-hydroxylase: COQ7.
* L-Cystathionine <=> L-Homocysteine. L-Cystathionine + H2O <=> L-Homocysteine + Ammonia + Pyruvate (R01286, EC 4.4.1.13). Catalysed by kynurenine---oxoglutarate transaminase / cysteine-S-conjugate beta-lyase / glutamine---phenylpyruvate transaminase: KYAT1 (105576210), KYAT3 (105593622).
* L-Homocysteine <=> L-Methionine. 5-Methyltetrahydrofolate + L-Homocysteine <=> Tetrahydrofolate + L-Methionine (R00946, EC 2.1.1.13). Catalysed by 5-methyltetrahydrofolate--homocysteine methyltransferase: MTR (105574904).
* Cob(II)yrinate a,c diamide <=> Adenosyl cobyrinate a,c diamide. 2 ATP + 2 Cob(II)yrinate a,c diamide + [Reduced NADPH---hemoprotein reductase] <=> 2 Triphosphate + 2 Adenosyl cobyrinate a,c diamide + [Oxidized NADPH---hemoprotein reductase] (R12184, EC 2.5.1.17). Catalysed by cob(I)alamin adenosyltransferase: MMAB (105573218).
* 5-Carboxy-2-pentenoyl-CoA <=> (3S)-3-Hydroxyadipyl-CoA. 5-Carboxy-2-pentenoyl-CoA + H2O <=> (3S)-3-Hydroxyadipyl-CoA (R06942, EC 4.2.1.17). Catalysed by enoyl-CoA hydratase: ECHS1; enoyl-CoA hydratase / 3-hydroxyacyl-CoA dehydrogenase / 3,2-trans-enoyl-CoA isomerase: EHHADH; enoyl-CoA hydratase / long-chain 3-hydroxyacyl-CoA dehydrogenase: HADHA.
* (3S)-3-Hydroxyadipyl-CoA <=> 3-Oxoadipyl-CoA. (3S)-3-Hydroxyadipyl-CoA + NAD+ <=> 3-Oxoadipyl-CoA + NADH + H+ (R06941, EC 1.1.1.35). Catalysed by 3-hydroxyacyl-CoA dehydrogenase: HADH; enoyl-CoA hydratase / 3-hydroxyacyl-CoA dehydrogenase / 3,2-trans-enoyl-CoA isomerase: EHHADH.
* D-Fructose 6-phosphate <=> D-Mannose 6-phosphate. D-Mannose 6-phosphate <=> D-Fructose 6-phosphate (R00772, EC 5.3.1.8). Catalysed by mannose-6-phosphate isomerase: MPI (105600053).
* L-Galactose <=> L-Galactono-1,4-lactone. L-Galactose + NAD+ <=> L-Galactono-1,4-lactone + NADH + H+ (R07675, EC 1.1.1.122). Catalysed by D-threo-aldose 1-dehydrogenase: HSD17B14 (105595257).
* Oxaloacetate <=> L-Aspartate. L-Aspartate + 2-Oxoglutarate <=> Oxaloacetate + L-Glutamate (R00355, EC 2.6.1.1). Catalysed by aspartate aminotransferase, cytoplasmic: GOT1, GOT1L1; aspartate aminotransferase, mitochondrial: GOT2.
* Pyruvate <=> L-Alanine. L-Alanine + 2-Oxoglutarate <=> Pyruvate + L-Glutamate (R00258, EC 2.6.1.2). Catalysed by alanine transaminase: GPT (105581261), GPT2 (105589226).
* L-Glutamate <=> N-Acetyl-L-glutamate. Acetyl-CoA + L-Glutamate <=> CoA + N-Acetyl-L-glutamate (R00259, EC 2.3.1.1). Catalysed by N-acetylglutamate synthase: NAGS (105584956).
* 7,8-Dihydroneopterin 3'-triphosphate <=> 6-Carboxy-5,6,7,8-tetrahydropterin. 7,8-Dihydroneopterin 3'-triphosphate + H2O <=> 6-Carboxy-5,6,7,8-tetrahydropterin + Acetaldehyde + Triphosphate (R09959, EC 4.1.2.50). Catalysed by 6-pyruvoyltetrahydropterin/6-carboxytetrahydropterin synthase: PTS.
* Acetate <=> Acetyl-CoA. ATP + Acetate + CoA <=> AMP + Diphosphate + Acetyl-CoA (R00235, EC 6.2.1.1). Catalysed by acetyl-CoA synthetase: ACSS1 (105581965), ACSS2 (105582304).
* L-Gulonate <=> L-Gulono-1,4-lactone. L-Gulono-1,4-lactone + H2O <=> L-Gulonate (R02933, EC 3.1.1.17). Catalysed by gluconolactonase: RGN (105590519).
* 2-Oxo-3-hydroxy-4-phosphobutanoate <=> O-Phospho-4-hydroxy-L-threonine. O-Phospho-4-hydroxy-L-threonine + 2-Oxoglutarate <=> 2-Oxo-3-hydroxy-4-phosphobutanoate + L-Glutamate (R05085, EC 2.6.1.52). Catalysed by phosphoserine aminotransferase: PSAT1.
* Pyridoxine phosphate <=> Pyridoxal phosphate. Pyridoxine phosphate + Oxygen <=> Hydrogen peroxide + Pyridoxal phosphate (R00278, EC 1.4.3.5). Catalysed by pyridoxamine 5'-phosphate oxidase: PNPO (105579502).
* Thiamin monophosphate <=> Thiamine. Thiamin monophosphate + H2O <=> Thiamine + Orthophosphate (R02135, EC 3.1.3.1, 3.1.3.2). Catalysed by alkaline phosphatase: 105591620, ALPP, ALPI, ALPL; low molecular weight phosphotyrosine protein phosphatase: 105573178, ACP1 (105587607).
* Thiamine <=> Thiamin diphosphate. ATP + Thiamine <=> AMP + Thiamin diphosphate (R00619, EC 2.7.6.2). Catalysed by thiamine pyrophosphokinase: TPK1 (105584683).
* L-Tryptophan <=> Tryptamine. L-Tryptophan <=> Tryptamine + CO2 (R00685, EC 4.1.1.105, 4.1.1.28). Catalysed by aromatic-L-amino-acid/L-tryptophan decarboxylase: DDC.
* 2-trans,6-trans-Farnesal <=> Farnesoic acid. 2-trans,6-trans-Farnesal + NAD+ + H2O <=> Farnesoic acid + NADH + H+ (R08146, EC 1.2.1.3). Catalysed by aldehyde dehydrogenase (NAD+): ALDH2, ALDH1B1, ALDH3A2, ALDH16A1.
* L-Threonine <=> 2-Oxobutanoate. L-Threonine <=> 2-Oxobutanoate + Ammonia (R00996, EC 4.3.1.19). Catalysed by L-serine/L-threonine ammonia-lyase: SDS (105573150), SDSL (105592721).
* L-Cystathionine <=> L-Cysteine. L-Cystathionine + H2O <=> L-Cysteine + Ammonia + 2-Oxobutanoate (R01001, EC 4.4.1.1). Catalysed by cystathionine gamma-lyase: CTH (105595872).
* L-Tyrosine <=> Tyramine. L-Tyrosine <=> Tyramine + CO2 (R00736, EC 4.1.1.28). Catalysed by aromatic-L-amino-acid/L-tryptophan decarboxylase: DDC.
* Ammonia <=> L-Glutamine. ATP + L-Glutamate + Ammonia <=> ADP + Orthophosphate + L-Glutamine (R00253, EC 6.3.1.2). Catalysed by glutamine synthetase: GLUL (105580432), 105586524.
* (2R)-3-Sulfolactate <=> 3-Sulfopyruvate. (2R)-3-Sulfolactate + NAD+ <=> 3-Sulfopyruvate + NADH + H+ (R07136, EC 1.1.1.37). Catalysed by malate dehydrogenase: MDH1; malate dehydrogenase: MDH2.
* N-Acetylornithine <=> L-Ornithine. N-Acetylornithine + H2O <=> Acetate + L-Ornithine (R00669, EC 3.5.1.14). Catalysed by aminoacylase: ACY1 (105574295).
* L-Aspartate <=> beta-Alanine. L-Aspartate <=> beta-Alanine + CO2 (R00489, EC 4.1.1.11, 4.1.1.15). Catalysed by glutamate decarboxylase: GAD1, GAD2; sulfinoalanine decarboxylase / aspartate 1-decarboxylase: GADL1 (105578252), CSAD (105580279).
* Acetoacetate <=> (R)-3-Hydroxybutanoate. (R)-3-Hydroxybutanoate + NAD+ <=> Acetoacetate + NADH + H+ (R01361, EC 1.1.1.30). Catalysed by 3-hydroxybutyrate dehydrogenase: BDH1 (105575149).
* Sarcosine <=> Glycine. Sarcosine + H2O + Oxygen <=> Glycine + Formaldehyde + Hydrogen peroxide (R00610, EC 1.5.3.1). Catalysed by sarcosine oxidase / L-pipecolate oxidase: PIPOX (105591541).
* L-Serine <=> Pyruvate. L-Serine <=> Pyruvate + Ammonia (R00220, EC 4.3.1.17, 4.3.1.19). Catalysed by L-serine/L-threonine ammonia-lyase: SDS, SDSL.
* Spermine <=> 3-Aminopropanal. Spermine + Oxygen + H2O <=> Spermidine + 3-Aminopropanal + Hydrogen peroxide (R09076, EC 1.5.3.16). Catalysed by spermine oxidase: SMOX (105582126).
* 3-Aminopropanal <=> beta-Alanine. 3-Aminopropanal + NAD+ + H2O <=> beta-Alanine + NADH + H+ (R00904, EC 1.2.1.3, 1.2.1.5). Catalysed by aldehyde dehydrogenase (NAD+): ALDH2, ALDH1B1, ALDH3A2, ALDH16A1; aldehyde dehydrogenase (NAD(P)+): 105577335, ALDH3B2 (105577337), ALDH3A1 (105593730); aldehyde dehydrogenase family 9 member A1: ALDH9A1; aldehyde dehydrogenase family 7 member A1: ALDH7A1.
* Caffeine <=> 1,7-Dimethylxanthine. Caffeine + NADPH + Oxygen + H+ <=> 1,7-Dimethylxanthine + NADP+ + Formaldehyde + H2O (R07939, EC 1.14.14.1). Catalysed by cytochrome P450 family 1 subfamily A2: CYP1A2 (105600060).
* dTDP-glucose <=> dTDP-4-oxo-6-deoxy-D-glucose. dTDP-glucose <=> dTDP-4-oxo-6-deoxy-D-glucose + H2O (R06513, EC 4.2.1.46). Catalysed by dTDP-glucose 4,6-dehydratase: TGDS (105574487).
* N-Acetyl-alpha-D-galactosamine 1-phosphate <=> UDP-N-acetyl-D-galactosamine. UTP + N-Acetyl-alpha-D-galactosamine 1-phosphate <=> Diphosphate + UDP-N-acetyl-D-galactosamine (R10183, EC 2.7.7.83). Catalysed by UDP-N-acetylglucosamine/UDP-N-acetylgalactosamine diphosphorylase: UAP1L1, UAP1.
* Glycerone <=> Glycerone phosphate. ATP + Glycerone <=> ADP + Glycerone phosphate (R01011, EC 2.7.1.29). Catalysed by triose/dihydroxyacetone kinase / FAD-AMP lyase (cyclizing): TKFC (105577598).
* L-Arginine <=> Agmatine. L-Arginine <=> Agmatine + CO2 (R00566, EC 4.1.1.19). Catalysed by arginine decarboxylase: AZIN2 (105594804).
* (S)-Malate <=> Pyruvate + CO2. (S)-Malate + NADP+ <=> Pyruvate + CO2 + NADPH + H+ (R00216, EC 1.1.1.40). Catalysed by malate dehydrogenase (oxaloacetate-decarboxylating)(NADP+): ME1 (105588082), ME3 (105592952).
* Sulfate <=> Adenylyl sulfate. ATP + Sulfate <=> Diphosphate + Adenylyl sulfate (R00529, EC 2.7.7.4). Catalysed by 3'-phosphoadenosine 5'-phosphosulfate synthase: PAPSS1 (105571407), PAPSS2 (105587174).
* Adenylyl sulfate <=> 3'-Phosphoadenylyl sulfate. ATP + Adenylyl sulfate <=> ADP + 3'-Phosphoadenylyl sulfate (R00509, EC 2.7.1.25). Catalysed by 3'-phosphoadenosine 5'-phosphosulfate synthase: PAPSS1, PAPSS2.
* 2,5-Dioxopentanoate <=> 2-Oxoglutarate. 2,5-Dioxopentanoate + NADP+ + H2O <=> 2-Oxoglutarate + NADPH + H+ (R00264, EC 1.2.1.3). Catalysed by aldehyde dehydrogenase (NAD+): ALDH2, ALDH1B1, ALDH3A2, ALDH16A1.
* Phenylpyruvate <=> L-Phenylalanine. L-Phenylalanine + 2-Oxoglutarate <=> Phenylpyruvate + L-Glutamate (R00694, EC 2.6.1.1, 2.6.1.5). Catalysed by tyrosine aminotransferase: TAT; aspartate aminotransferase, cytoplasmic: GOT1, GOT1L1; aspartate aminotransferase, mitochondrial: GOT2.
* L-Glutamate 5-semialdehyde <=> L-Glutamate. L-Glutamate 5-semialdehyde + NADP+ + H2O <=> L-Glutamate + NADPH + H+ (R13148, EC 1.2.1.88). Catalysed by 1-pyrroline-5-carboxylate dehydrogenase: ALDH4A1 (105597650).
* D-Mannose 6-phosphate <=> 3-Deoxy-D-glycero-D-galacto-non-2-ulopyranosonate 9-phosphate. Phosphoenolpyruvate + D-Mannose 6-phosphate + H2O <=> 3-Deoxy-D-glycero-D-galacto-non-2-ulopyranosonate 9-phosphate + Orthophosphate (R11439, EC 2.5.1.132). Catalysed by sialic acid synthase: NANS.
* 3-Deoxy-D-glycero-D-galacto-non-2-ulopyranosonate <=> CMP-3-deoxy-D-glycero-D-galacto-non-2-ulopyranosonate. CTP + 3-Deoxy-D-glycero-D-galacto-non-2-ulopyranosonate <=> Diphosphate + CMP-3-deoxy-D-glycero-D-galacto-non-2-ulopyranosonate (R11441, EC 2.7.7.92). Catalysed by N-acylneuraminate/3-deoxy-D-glycero-D-galacto-nononate cytidylyltransferase: CMAS.
* UDP-glucuronate <=> UDP-D-xylose. UDP-glucuronate <=> UDP-D-xylose + CO2 (R01384, EC 4.1.1.35). Catalysed by UDP-glucuronate decarboxylase: UXS1 (105583613).
* N-Acetyl-D-glucosamine <=> N-Acetyl-D-glucosamine 6-phosphate. ATP + N-Acetyl-D-glucosamine <=> ADP + N-Acetyl-D-glucosamine 6-phosphate (R01201, EC 2.7.1.59). Catalysed by N-acetylglucosamine kinase: NAGK (105576553).
* L-Ornithine <=> Putrescine. L-Ornithine <=> Putrescine + CO2 (R00670, EC 4.1.1.17). Catalysed by ornithine decarboxylase: 105576456, ODC1 (105578635), 105595100.
* Lc3Cer <=> Paragloboside. UDP-D-galactose + Lc3Cer <=> UDP + Paragloboside (R05977, EC 2.4.1.275, 2.4.1.-). Catalysed by beta-1,4-galactosyltransferase 1: B4GALT1; beta-1,4-galactosyltransferase 2: B4GALT2; beta-1,4-galactosyltransferase 3: B4GALT3; beta-1,4-galactosyltransferase 4: B4GALT4 (105589723).
* Hexadecanoic acid <=> Palmitoyl-CoA. ATP + Hexadecanoic acid + CoA <=> AMP + Palmitoyl-CoA + Diphosphate (R01280, EC 6.2.1.3). Catalysed by long-chain-fatty-acid---CoA ligase: ACSL5 (105577903), ACSL3 (105586995), ACSL1 (105597733), ACSL4 (105598455), ACSL6 (105599727); long-chain-fatty-acid---CoA ligase: ACSBG1 (105571926), ACSBG2 (105591852).
* Ubiquinone + NADH + H+ => Ubiquinol + NAD+. Ubiquinone + NADH + H+ + 4 H+ <=> Ubiquinol + NAD+ + 4 H+ (R11945, EC 7.1.1.2). Catalysed by NADH-ubiquinone oxidoreductase chain 1: ND1 (26408639); NADH-ubiquinone oxidoreductase chain 2: ND2 (26408637); NADH-ubiquinone oxidoreductase chain 3: ND3 (26408647); NADH-ubiquinone oxidoreductase chain 4: ND4 (26408626); NADH-ubiquinone oxidoreductase chain 4L: ND4L (26408654); NADH-ubiquinone oxidoreductase chain 5: ND5 (26408642); NADH-ubiquinone oxidoreductase chain 6: ND6 (26408645); NADH dehydrogenase (ubiquinone) Fe-S protein 1: NDUFS1 (105580207); NADH dehydrogenase (ubiquinone) Fe-S protein 2: 105577327, NDUFS2 (105589249); NADH dehydrogenase (ubiquinone) Fe-S protein 3: NDUFS3 (105592827); NADH dehydrogenase (ubiquinone) Fe-S protein 7: NDUFS7 (105591714); NADH dehydrogenase (ubiquinone) Fe-S protein 8: NDUFS8 (105577334); NADH dehydrogenase (ubiquinone) flavoprotein 1: NDUFV1 (105577340); NADH dehydrogenase (ubiquinone) flavoprotein 2: NDUFV2 (105579316).
* Ubiquinone + Succinate <=> Ubiquinol + Fumarate (R13223, EC 1.3.5.1). Catalysed by succinate dehydrogenase (ubiquinone) flavoprotein subunit: SDHA, 105600716; succinate dehydrogenase (ubiquinone) iron-sulfur subunit: 105576571, SDHB.
* D-Ribose 5-phosphate <=> 5-Phospho-alpha-D-ribose 1-diphosphate. ATP + D-Ribose 5-phosphate <=> AMP + 5-Phospho-alpha-D-ribose 1-diphosphate (R01049, EC 2.7.6.1). Catalysed by ribose-phosphate pyrophosphokinase: PRPS1 (105572401), PRPS2 (105574719), PRPS1L1 (105589544).
* (Glc)3 (GlcNAc)2 (Man)9 (PP-Dol)1 + Protein asparagine <=> Dolichyl diphosphate + (Glc)3 (GlcNAc)2 (Man)9 (Asn)1. Protein asparagine + G00008 <=> Dolichyl diphosphate + G00009 (R05976, EC 2.4.99.18). Catalysed by dolichyl-diphosphooligosaccharide---protein glycosyltransferase subunit 4: OST4 (105578483); dolichyl-diphosphooligosaccharide---protein glycosyltransferase: STT3B (105575267), STT3A (105582602); dolichyl-diphosphooligosaccharide---protein glycosyltransferase subunit 1 (ribophorin I): RPN1 (105585866); dolichyl-diphosphooligosaccharide---protein glycosyltransferase subunit 2 (ribophorin II): RPN2 (105582355); dolichyl-diphosphooligosaccharide---protein glycosyltransferase subunit DAD1/OST2: DAD1 (105598800); dolichyl-diphosphooligosaccharide---protein glycosyltransferase subunit DDOST/WBP1: DDOST (105595039).
* ADP + Orthophosphate <=> ATP + H2O. ATP + H2O <=> ADP + Orthophosphate (R00086, EC 3.6.1.15, 3.6.1.5, 3.6.1.-). Catalysed by adenosinetriphosphatase: ENTPD2 (105580604); apyrase: ENTPD3 (105573869), ENTPD8 (105580636), ENTPD1 (105581766); nucleoside-triphosphatase: NTPCR (105574864).
* Malonyl-[acyl-carrier protein] + Hexadecanoyl-[acp] <=> 3-Oxostearoyl-[acp]. Hexadecanoyl-[acp] + Malonyl-[acyl-carrier protein] <=> 3-Oxostearoyl-[acp] + Acyl-carrier protein + CO2 (R07762, EC 2.3.1.179, 2.3.1.199). Catalysed by 3-oxoacyl-[acyl-carrier-protein] synthase II: OXSM; elongation of very long chain fatty acids protein 6: ELOVL6 (105571437).
* Octanoyl-[acp] <=> Octanoic acid. Octanoyl-[acp] + H2O <=> Acyl-carrier protein + Octanoic acid (R08157, EC 3.1.2.21). Catalysed by medium-chain acyl-[acyl-carrier-protein] hydrolase: OLAH, 105584580.
* Decanoyl-[acp] <=> Decanoic acid. Decanoyl-[acp] + H2O <=> Acyl-carrier protein + Decanoic acid (R08158, EC 3.1.2.21). Catalysed by medium-chain acyl-[acyl-carrier-protein] hydrolase: OLAH, 105584580.
* Tetradecanoyl-[acp] <=> Tetradecanoic acid. Tetradecanoyl-[acp] + H2O <=> Acyl-carrier protein + Tetradecanoic acid (R08159, EC 3.1.2.14). Catalysed by fatty acid synthase, animal type: FASN.
* Hexadecanoyl-[acp] <=> Hexadecanoic acid. Hexadecanoyl-[acp] + H2O <=> Acyl-carrier protein + Hexadecanoic acid (R01706, EC 2.3.1.85). Catalysed by fatty acid synthase, animal type: FASN.
* Hexadecanoic acid <=> Palmitoyl-CoA. Palmitoyl-CoA + H2O <=> CoA + Hexadecanoic acid (R01274, EC 3.1.2.2, 3.1.2.22). Catalysed by acyl-coenzyme A thioesterase 1/2/4: 105599560, ACOT4 (105599561), 105599569; palmitoyl-protein thioesterase: PPT1 (105594706); acyl-coenzyme A thioesterase 7: ACOT7 (105580943).
* Palmitoyl-CoA + Retinol <=> CoA + Retinyl palmitate (R02367, EC 2.3.1.76). Catalysed by diacylglycerol O-acyltransferase 1: DGAT1; diacylglycerol O-acyltransferase 2-like protein 4: AWAT2 (105586143).
* Links Retinyl palmitate and Hexadecanoic acid + Retinol. Retinyl palmitate + H2O <=> Retinol + Hexadecanoic acid (R02368, EC 3.1.1.-). Catalysed by patatin-like phospholipase domain-containing protein 4: PNPLA4 (105574747).
* Retinol <=> Retinal. Retinol + NAD+ <=> Retinal + NADH + H+ (R02124, EC 1.1.1.1, 1.1.1.105). Catalysed by S-(hydroxymethyl)glutathione dehydrogenase / alcohol dehydrogenase: ADH5 (105571347); retinol dehydrogenase / 3alpha-hydroxysteroid dehydrogenase: DHRS9; retinol dehydrogenase 16: 105587275; 17beta-estradiol 17-dehydrogenase / all-trans-retinol dehydrogenase (NAD+) / 3alpha(17beta)-hydroxysteroid dehydrogenase (NAD+): HSD17B6; alcohol dehydrogenase 1/7: 105571350, 105571351, ADH7 (105571352), 105571524, 105571525; alcohol dehydrogenase 6: ADH6 (105571348); alcohol dehydrogenase 4: ADH4 (105571346); all-trans-retinol dehydrogenase (NAD+): SDR16C5 (105592158); dehydrogenase/reductase SDR family member 7C: DHRS7C (105581600).
* Retinal <=> beta-Carotene. beta-Carotene + Oxygen <=> 2 Retinal (R00032, EC 1.13.11.63). Catalysed by beta-carotene 15,15'-dioxygenase: BCO1 (105598677).
* Retinal <=> Retinoate. Retinal + NAD+ + H2O <=> Retinoate + NADH + H+ (R02123, EC 1.2.1.36). Catalysed by retinal dehydrogenase: ALDH1A1 (105584180), ALDH1A3 (105593981), ALDH1A2 (105601098).
* Retinoate <=> all-trans-4-Hydroxyretinoic acid. Retinoate + [Reduced NADPH---hemoprotein reductase] + Oxygen <=> all-trans-4-Hydroxyretinoic acid + [Oxidized NADPH---hemoprotein reductase] + H2O (R08392, EC 1.14.14.1, 1.14.14.-). Catalysed by cytochrome P450 family 1 subfamily A1: CYP1A1 (105600061); cytochrome P450 family 1 subfamily A2: CYP1A2; cytochrome P450 family 2 subfamily C: 105576142, CYP2C76 (105581754); cytochrome P450 family 2 subfamily S1: CYP2S1 (105598011); cytochrome P450 family 2 subfamily W1: CYP2W1 (105571772); cytochrome P450 family 3 subfamily A: 105584469; cytochrome P450 family 26 subfamily A: CYP26A1 (105587116); cytochrome P450 family 26 subfamily B: CYP26B1 (105576566); cytochrome P450 family 26 subfamily C: CYP26C1 (105587117); cytochrome P450 family 3 subfamily A4: CYP3A4 (105584402); cytochrome P450 family 3 subfamily A7: CYP3A166 (105584398); cytochrome P450 family 2 subfamily B6: CYP2B6 (105597999); cytochrome P450 family 2 subfamily C8: CYP2C93 (105576140), CYP2C8 (105576141), 105587200; cytochrome P450 family 2 subfamily C9: CYP2C19B (105575618), 105581138, CYP2C9 (105586929), CYP2C19 (105586938); cytochrome P450 family 2 subfamily C18: CYP2C18 (105586945).
* Retinal <=> Retinoate. Retinal + Oxygen + H2O <=> Retinoate + Hydrogen peroxide (R02125, EC 1.2.3.1). Catalysed by aldehyde oxidase: 105580017, 105580021, 105580200.
* Links Retinol and Retinyl ester. Acyl-CoA + Retinol <=> CoA + Retinyl ester (R02366, EC 2.3.1.76). Catalysed by diacylglycerol O-acyltransferase 1: DGAT1; diacylglycerol O-acyltransferase 2-like protein 4: AWAT2.
* Links Retinyl ester and 11-cis-Retinol. Retinyl ester + H2O <=> 11-cis-Retinol + Fatty acid (R08388, EC 3.1.1.64). Catalysed by retinoid isomerohydrolase / lutein isomerase: RPE65 (105595883).
* 11-cis-Retinol <=> 11-cis-Retinyl palmitate. Palmitoyl-CoA + 11-cis-Retinol <=> CoA + 11-cis-Retinyl palmitate (R08381, EC 2.3.1.76). Catalysed by diacylglycerol O-acyltransferase 1: DGAT1.
* 11-cis-Retinol <=> 11-cis-Retinyl palmitate. Palmitoylphosphatidylcholine + 11-cis-Retinol <=> 11-cis-Retinyl palmitate + 2-Acyl-sn-glycero-3-phosphocholine (R08389, EC 2.3.1.135). Catalysed by phosphatidylcholine-retinol O-acyltransferase: LRAT (105580675).
* Retinol <=> Retinal. Retinol + NADP+ <=> Retinal + NADPH + H+ (R08379, EC 1.1.1.300, 1.1.1.-). Catalysed by short-chain dehydrogenase/reductase 3: DHRS3 (105580842); retinol dehydrogenase 8: RDH8 (105601429); retinol dehydrogenase 10: RDH10 (105585269); retinol dehydrogenase 11: RDH11 (105582866); retinol dehydrogenase 12: RDH12 (105582867); retinol dehydrogenase 13: RDH13 (105582912).
* Links Retinol and Retinyl ester. Phosphatidylcholine + Retinol <=> 2-Acyl-sn-glycero-3-phosphocholine + Retinyl ester (R08387, EC 2.3.1.135). Catalysed by phosphatidylcholine-retinol O-acyltransferase: LRAT.
* CoA <=> Acyl-carrier protein. CoA + Apo-[acyl-carrier protein] <=> Adenosine 3',5'-bisphosphate + Acyl-carrier protein (R01625, EC 2.7.8.-). Catalysed by 4'-phosphopantetheinyl transferase: AASDHPPT (105588747).
* Pantetheine 4'-phosphate <=> Dephospho-CoA. Dephospho-CoA + H2O <=> Pantetheine 4'-phosphate + AMP (R03036, EC 3.6.1.9). Catalysed by ectonucleotide pyrophosphatase/phosphodiesterase family member 1/3: ENPP1 (105600458), ENPP3 (105600575).
* Acetyl-CoA <=> Malonyl-CoA. Malonyl-CoA <=> Acetyl-CoA + CO2 (R00233, EC 4.1.1.9). Catalysed by malonyl-CoA decarboxylase: MLYCD (105597379).
* Malonyl-CoA <=> Very-long-chain 3-oxoacyl-CoA. Very-long-chain acyl-CoA + Malonyl-CoA <=> Very-long-chain 3-oxoacyl-CoA + CO2 + CoA (R10825, EC 2.3.1.199). Catalysed by elongation of very long chain fatty acids protein 6: ELOVL6; elongation of very long chain fatty acids protein 2: ELOVL2 (105572532); elongation of very long chain fatty acids protein 5: ELOVL5 (105590290); elongation of very long chain fatty acids protein 1: ELOVL1 (105594639); elongation of very long chain fatty acids protein 3: ELOVL3 (105581876); elongation of very long chain fatty acids protein 4: ELOVL4 (105588064); elongation of very long chain fatty acids protein 7: ELOVL7 (105572017).
* Acetoacetyl-CoA <=> Acetoacetate. Succinyl-CoA + Acetoacetate <=> Succinate + Acetoacetyl-CoA (R00410, EC 2.8.3.5). Catalysed by 3-oxoacid CoA-transferase: OXCT1 (105583476), OXCT2 (105594720).
* Acetoacetyl-CoA <=> Acetoacetate. ATP + Acetoacetate + CoA <=> AMP + Diphosphate + Acetoacetyl-CoA (R01357, EC 6.2.1.16). Catalysed by acetoacetyl-CoA synthetase: AACS (105591028).
* Cholesterol <=> Cholesterol sulfate. Cholesterol + Sulfate <=> Cholesterol sulfate + H2O (R08941, EC 3.1.6.2). Catalysed by steryl-sulfatase: STS (105574750).
* Cholesterol <=> Cholesterol sulfate. Cholesterol + 3'-Phosphoadenylyl sulfate <=> Cholesterol sulfate + Adenosine 3',5'-bisphosphate (R08977, EC 2.8.2.2). Catalysed by alcohol sulfotransferase: SULT2B1 (105595444).
* 3alpha,7alpha-Dihydroxy-5beta-cholestane <=> 3alpha,7alpha,12alpha-Trihydroxy-5beta-cholestane. 3alpha,7alpha-Dihydroxy-5beta-cholestane + [Reduced NADPH---hemoprotein reductase] + Oxygen <=> 3alpha,7alpha,12alpha-Trihydroxy-5beta-cholestane + [Oxidized NADPH---hemoprotein reductase] + H2O (R07204, EC 1.14.14.139). Catalysed by sterol 12-alpha-hydroxylase: CYP8B1.
* Chenodeoxycholoyl-CoA <=> Chenodeoxycholate. Chenodeoxycholoyl-CoA + AMP + Diphosphate <=> Chenodeoxycholate + CoA + ATP (R08743, EC 6.2.1.7). Catalysed by solute carrier family 27 (fatty acid transporter), member 5: SLC27A5.
* Episterol <=> 5,7,24(28)-Ergostatrienol. Episterol + 2 Ferrocytochrome b5 + Oxygen + 2 H+ <=> 5,7,24(28)-Ergostatrienol + 2 Ferricytochrome b5 + 2 H2O (R07505). Catalysed by Delta7-sterol 5-desaturase: SC5D.
* 24-Methylenecholesterol <=> 24-epi-Campesterol. 24-Methylenecholesterol + NADPH + H+ <=> 24-epi-Campesterol + NADP+ (R11096, EC 1.3.1.-). Catalysed by Delta24-sterol reductase: DHCR24.
* beta-Alanine <=> beta-Alanyl-L-lysine. ATP + L-Lysine + beta-Alanine <=> ADP + Orthophosphate + beta-Alanyl-L-lysine (R00910, EC 6.3.2.11). Catalysed by carnosine synthase: CARNS1 (105577355).
* beta-Alanine <=> Carnosine. ATP + L-Histidine + beta-Alanine <=> ADP + Orthophosphate + Carnosine (R01164, EC 6.3.2.11). Catalysed by carnosine synthase: CARNS1.
* Carnosine <=> beta-Alanyl-N(pi)-methyl-L-histidine. S-Adenosyl-L-methionine + Carnosine <=> S-Adenosyl-L-homocysteine + beta-Alanyl-N(pi)-methyl-L-histidine (R02144, EC 2.1.1.22). Catalysed by carnosine N-methyltransferase: CARNMT1 (105584191).
* beta-Alanine <=> Carnosine. Carnosine + H2O <=> beta-Alanine + L-Histidine (R01166, EC 3.4.13.18, 3.4.13.20). Catalysed by beta-Ala-His dipeptidase: CNDP1 (105596474); cytosolic nonspecific dipeptidase: CNDP2 (105596473).
* beta-Alanine + N(pi)-Methyl-L-histidine <=> beta-Alanyl-N(pi)-methyl-L-histidine. ATP + N(pi)-Methyl-L-histidine + beta-Alanine <=> ADP + Orthophosphate + beta-Alanyl-N(pi)-methyl-L-histidine (R03286, EC 6.3.2.11). Catalysed by carnosine synthase: CARNS1.
* beta-Alanine + N(pi)-Methyl-L-histidine <=> beta-Alanyl-N(pi)-methyl-L-histidine. beta-Alanyl-N(pi)-methyl-L-histidine + H2O <=> beta-Alanine + N(pi)-Methyl-L-histidine (R03288, EC 3.4.13.20). Catalysed by beta-Ala-His dipeptidase: CNDP1.
* 3-Oxopropanoate <=> beta-Alanine. beta-Alanine + 2-Oxoglutarate <=> 3-Oxopropanoate + L-Glutamate (R00908, EC 2.6.1.19). Catalysed by 4-aminobutyrate aminotransferase / (S)-3-amino-2-methylpropionate transaminase: ABAT.
* Propanoyl-CoA <=> (S)-Methylmalonyl-CoA. (S)-Methylmalonyl-CoA <=> Propanoyl-CoA + CO2 (R00923, EC 4.1.1.-). Catalysed by ethylmalonyl-CoA/methylmalonyl-CoA decarboxylase: 105589458, ECHDC1 (105600484).
* Methylmalonate <=> (R)-Methylmalonyl-CoA. Methylmalonate + CoA + ATP <=> (R)-Methylmalonyl-CoA + AMP + Diphosphate (R03383, EC 6.2.1.-). Catalysed by malonyl-CoA/methylmalonyl-CoA synthetase: ACSF3 (105587971).
* Propanoyl-CoA <=> 2-Methylacetoacetyl-CoA. Propanoyl-CoA + Acetyl-CoA <=> CoA + 2-Methylacetoacetyl-CoA (R00927, EC 2.3.1.16). Catalysed by acetyl-CoA acyltransferase 2: ACAA2; acetyl-CoA acyltransferase: HADHB; acetyl-CoA acyltransferase 1: ACAA1.
* Propanoyl-CoA <=> Enzyme N6-(S-propyldihydrolipoyl)lysine. Propanoyl-CoA + Enzyme N6-(dihydrolipoyl)lysine <=> CoA + Enzyme N6-(S-propyldihydrolipoyl)lysine (R10998, EC 2.3.1.168). Catalysed by 2-oxoisovalerate dehydrogenase E2 component (dihydrolipoyl transacylase): DBT.
* 2,5-Dichloro-4-oxohex-2-enedioate <=> 2,5-Dichloro-carboxymethylenebut-2-en-4-olide. 2,5-Dichloro-carboxymethylenebut-2-en-4-olide + H2O <=> 2,5-Dichloro-4-oxohex-2-enedioate (R06835, EC 3.1.1.45). Catalysed by carboxymethylenebutenolidase: CMBL (105585956).
* L-Glutamate <=> L-Glutamine. L-Glutamine + H2O <=> L-Glutamate + Ammonia (R00256, EC 3.5.1.2, 6.3.5.5). Catalysed by glutaminase: GLS (105579956), GLS2 (105587290); carbamoyl-phosphate synthase / aspartate carbamoyltransferase / dihydroorotase: CAD.
* 2-Oxoglutaramate <=> 2-Oxoglutarate. 2-Oxoglutaramate + H2O <=> 2-Oxoglutarate + Ammonia (R00269, EC 3.5.1.3). Catalysed by omega-amidase: NIT2 (105597125).
* L-Glutamate <=> (S)-1-Pyrroline-5-carboxylate. (S)-1-Pyrroline-5-carboxylate + NAD+ + 2 H2O <=> L-Glutamate + NADH + H+ (R00707, EC 1.2.1.88). Catalysed by 1-pyrroline-5-carboxylate dehydrogenase: ALDH4A1.
* 2-Oxoglutarate <=> L-Glutamate. L-Glutamate + NAD+ + H2O <=> 2-Oxoglutarate + Ammonia + NADH + H+ (R00243, EC 1.4.1.3). Catalysed by glutamate dehydrogenase (NAD(P)+): 105591424, 105593705.
* Glycine + 2-Oxoglutarate <=> Glyoxylate + L-Glutamate. Glycine + H2O + Oxygen <=> Glyoxylate + Ammonia + Hydrogen peroxide (R00366, EC 1.4.3.3). Catalysed by D-amino-acid oxidase: DAO (105573229).
* Glyoxylate <=> Glycolate. Glycolate + NADP+ <=> Glyoxylate + NADPH + H+ (R00465, EC 1.1.1.79). Catalysed by glyoxylate/hydroxypyruvate reductase: GRHPR.
* Glyoxylate <=> (4R)-4-Hydroxy-2-oxoglutarate. (4R)-4-Hydroxy-2-oxoglutarate <=> Pyruvate + Glyoxylate (R00471, EC 4.1.3.16). Catalysed by 4-hydroxy-2-oxoglutarate aldolase: HOGA1 (105581795).
* (4R)-4-Hydroxy-2-oxoglutarate <=> L-erythro-4-Hydroxyglutamate. L-erythro-4-Hydroxyglutamate + 2-Oxoglutarate <=> (4R)-4-Hydroxy-2-oxoglutarate + L-Glutamate (R05052, EC 2.6.1.1). Catalysed by aspartate aminotransferase, cytoplasmic: GOT1, GOT1L1; aspartate aminotransferase, mitochondrial: GOT2.
* L-erythro-4-Hydroxyglutamate <=> L-1-Pyrroline-3-hydroxy-5-carboxylate. L-1-Pyrroline-3-hydroxy-5-carboxylate + NAD+ + 2 H2O <=> L-erythro-4-Hydroxyglutamate + NADH + H+ (R04444, EC 1.2.1.88). Catalysed by 1-pyrroline-5-carboxylate dehydrogenase: ALDH4A1.
* L-erythro-4-Hydroxyglutamate <=> L-1-Pyrroline-3-hydroxy-5-carboxylate. L-1-Pyrroline-3-hydroxy-5-carboxylate + NADP+ + 2 H2O <=> L-erythro-4-Hydroxyglutamate + NADPH + H+ (R04445, EC 1.2.1.88). Catalysed by 1-pyrroline-5-carboxylate dehydrogenase: ALDH4A1.
* L-erythro-4-Hydroxyglutamate <=> L-4-Hydroxyglutamate semialdehyde. L-erythro-4-Hydroxyglutamate + NADH + H+ <=> L-4-Hydroxyglutamate semialdehyde + NAD+ + H2O (R05051, EC 1.2.1.88). Catalysed by 1-pyrroline-5-carboxylate dehydrogenase: ALDH4A1.
* L-Serine + Glyoxylate <=> Glycine + Hydroxypyruvate. L-Serine + Pyruvate <=> Hydroxypyruvate + L-Alanine (R00585, EC 2.6.1.51). Catalysed by alanine-glyoxylate transaminase / serine-glyoxylate transaminase / serine-pyruvate transaminase: AGXT.
* Pyridoxine <=> Pyridoxine phosphate. ATP + Pyridoxine <=> ADP + Pyridoxine phosphate (R01909, EC 2.7.1.35). Catalysed by pyridoxine kinase: PDXK (105575505).
* Pyridoxine <=> Pyridoxine phosphate. Pyridoxine + Orthophosphate <=> Pyridoxine phosphate + H2O (R01911, EC 3.1.3.74). Catalysed by pyridoxal phosphatase: PDXP (105575832); pyridoxal phosphate phosphatase PHOSPHO2: PHOSPHO2 (105579769).
* Hydroxypyruvate <=> 2-Hydroxy-3-oxopropanoate (R01394, EC 5.3.1.22). Catalysed by hydroxypyruvate isomerase: HYI (105594637).
* Glycine <=> L-2-Amino-3-oxobutanoic acid. Acetyl-CoA + Glycine <=> CoA + L-2-Amino-3-oxobutanoic acid (R00371, EC 2.3.1.29). Catalysed by glycine C-acetyltransferase: GCAT (105575841).
